# Cardiolipin Biosynthesis CL(i-13:0/19:0/a-21:0/24:0) (SMP0245598, PW247354)

Organism: Homo sapiens
Category: Metabolite Pathway / Metabolic

## Description
Cardiolipin (CL) is an important component of the inner mitochondrial membrane where it constitutes about 20% of the total lipid composition. It is essential for the optimal function of numerous enzymes that are involved in mitochondrial energy metabolism (Wikipedia). Cardiolipin biosynthesis occurs mainly in the mitochondria, but there also exists an alternative synthesis route for CDP-diacylglycerol that takes place in the endoplasmic reticulum. This second route may supplement this pathway. All membrane-localized enzymes are coloured dark green in the image. First, dihydroxyacetone phosphate (or glycerone phosphate) from glycolysis is used by the cytosolic enzyme glycerol-3-phosphate dehydrogenase [NAD(+)] to synthesize sn-glycerol 3-phosphate. Second, the mitochondrial outer membrane enzyme glycerol-3-phosphate acyltransferase esterifies an acyl-group to the sn-1 position of sn-glycerol 3-phosphate to form 1-acyl-sn-glycerol 3-phosphate (lysophosphatidic acid or LPA). Third, the enzyme 1-acyl-sn-glycerol-3-phosphate acyltransferase converts LPA into phosphatidic acid (PA or 1,2-diacyl-sn-glycerol 3-phosphate) by esterifying an acyl-group to the sn-2 position of the glycerol backbone. PA is then transferred to the inner mitochondrial membrane to continue cardiolipin synthesis. Fourth, magnesium-dependent phosphatidate cytidylyltransferase catalyzes the conversion of PA into CDP-diacylglycerol. Fifth, CDP-diacylglycerol--glycerol-3-phosphate 3-phosphatidyltransferase synthesizes phosphatidylglycerophosphate (PGP). Sixth, phosphatidylglycerophosphatase and protein-tyrosine phosphatase dephosphorylates PGP to form phosphatidylglycerol (PG). Last, cardiolipin synthase catalyzes the synthesis of cardiolipin by transferring a phosphatidyl group from a second CDP-diacylglycerol to PG. It requires a divalent metal cation cofactor.

## Reactions among these elements
1. Dihydroxyacetone phosphate + NADH => Glycerol 3-phosphate + NAD; enzyme: Glycerol-3-phosphate dehydrogenase [NAD(+)], cytoplasmic (GPD1)
2. Isotridecanoyl-CoA + Glycerol 3-phosphate => Coenzyme A + LysoPA(i-13:0/0:0); enzyme: Glycerol-3-phosphate acyltransferase (GPAM)

## Proteins
Glycerol-3-phosphate dehydrogenase [NAD(+)], cytoplasmic (GPD1, P21695); 1-Acyl-sn-glycerol-3-phosphate acyltransferase epsilon (AGPAT5, Q9NUQ2); Phosphatidate cytidylyltransferase 2 (CDS2, O95674); CDP-diacylglycerol--glycerol-3-phosphate 3-phosphatidyltransferase, mitochondrial (PGS1, Q32NB8); Phosphatidylglycerophosphatase and protein-tyrosine phosphatase 1 (PTPMT1, Q8WUK0); Cardiolipin synthase (CRLS1, Q9UJA2); Glycerol-3-phosphate acyltransferase

## Genes in the diagram
GPAM

## Metabolites
Coenzyme A; Cytidine monophosphate; Cytidine triphosphate; Dihydroxyacetone phosphate; Glycerol 3-phosphate; Hydrogen Ion; Isotridecanoyl-CoA; LysoPA(i-13:0/0:0); NAD; NADH; Nonadecanoyl-CoA; PG(16:0/16:0); Phosphate; Pyrophosphate; Water

## References
PMID 16678169, PMID 21173190, PMID 22409430, PMID 18238778, PMID 16460752, PMID 24549054, PMID 7772607, PMID 14702039, PMID 17974005